One subsystem of Mergem of iABA974 (mergem v1.1.0) (AzizBenA/iABA974_SoF1_GEM), a genome-scale metabolic model of an organism or community that the file does not name: 7 reactions and 12 genes.
The model file names no subsystems; reactions are grouped by the subsystem or pathway that their identifiers have in BiGG, VMH, KEGG or MetaCyc, so a group may be only a fragment of its pathway.

1. 2-dehydro-3-deoxy-phosphogluconate aldolase, EC 4.1.3.16, 4.1.3.42
   4 Hydroxy 2 oxoglutarate <=> Glyoxylate + Pyruvate  (cytosol)
   Rhea 18169, 18170; KEGG R00470; MetaNetX MNXR97219, MNXR146938

2. Glyoxylate oxidase
   Glyoxylate + H2O + NAD+ => 2 H+ + NADH + Oxalate  (cytosol)
   Genes: AAFOLC_08760
   MetaNetX MNXR100304

3. Glyoxylate dehydrogenase, EC 1.2.3.5
   Glyoxylate + H2O + O2 => Hydrogen peroxide + H+ + Oxalate  (cytosol)
   Genes: AAFOLC_17260
   Rhea 14837, 14838; KEGG R00466; MetaNetX MNXR100305

4. Serine-glyoxilate aminotransferase, EC 2.6.1.45
   Glyoxylate + L-Serine <=> Glycine + Hydroxypyruvate  (cytosol)
   Genes: AAFOLC_20155
   Rhea 19125, 19126; KEGG R00588; MetaNetX MNXR104361

5. Glycolate oxidase, EC 1.1.3.15
   Glycolate + O2 => Glyoxylate + Hydrogen peroxide  (cytosol)
   Genes: AAFOLC_20160 or (AAFOLC_04110 and AAFOLC_04115 and AAFOLC_04120)
   Rhea 25311, 25312; KEGG R00475; MetaNetX MNXR100338

6. (3R)-3-Hydroxybutanoyl-CoA hydro-lyase, EC 4.2.1.55
   (R)-3-Hydroxybutyryl-CoA <=> Crotonoyl-CoA + H2O  (cytosol)
   Genes: AAFOLC_08330 or AAFOLC_13640 or AAFOLC_14765 or AAFOLC_17620
   Rhea 17852, 17851; MetaNetX MNXR94890, MNXR147976

7. Tartronate semialdehyde reductase (NADP), EC 1.1.1.60
   2-Hydroxy-3-oxopropanoate + H+ + NADPH => (R)-Glycerate + NADP+  (cytosol)
   Genes: AAFOLC_22470
   Rhea 18843, 18842; MetaNetX MNXR107151

Subsystem: Glyoxylate and dicarboxylate metabolism